KBase model GCF_001278055.1: D-Glutamine and D-glutamate metabolism
Organism: Desulfuromonas soudanensis
3 reactions and 3 genes.
The model file names no subsystems; reactions are grouped by the subsystem or pathway that their identifiers have in BiGG, VMH, KEGG or MetaCyc, so a group may be only a fragment of its pathway.

1. UDP-N-acetylmuramate:L-alanine ligase (ADP-forming), EC 6.3.2.8
   ATP + L-Alanine + UDP-MurNAc -> ADP + Phosphate + H+ + UDP-N-acetylmuramoyl-L-alanine  (cytosol)
   Genes: DSOUD_RS14315
   KEGG R03193

2. UDP-N-acetylmuramoyl-L-alanine:D-glutamate ligase(ADP-forming), EC 6.3.2.9
   ATP + D-Glutamate + UDP-N-acetylmuramoyl-L-alanine -> ADP + Phosphate + H+ + UDP-N-acetylmuramoyl-L-alanyl-D-glutamate  (cytosol)
   Genes: DSOUD_RS14330
   KEGG R02783

3. glutamate racemase, EC 5.1.1.3
   L-Glutamate <-> D-Glutamate  (cytosol)
   Genes: DSOUD_RS03205
   KEGG R00260

Genes: DSOUD_RS14315, DSOUD_RS14330, DSOUD_RS03205